One subsystem of Lactobacillus rhamnosus GG (Tjmoutinho/Lactobacillus), a genome-scale metabolic model of Lacticaseibacillus rhamnosus GG: 45 reactions and 37 genes.
The model file names no subsystems; reactions are grouped by the subsystem or pathway that their identifiers have in BiGG, VMH, KEGG or MetaCyc, so a group may be only a fragment of its pathway.

- ATP + CMP + H+ <-> ADP + CDP in the cytosol. ATP:CMP phosphotransferase (EC 2.7.4.14, 2.7.4.25), encoded by 568703_._9_._peg_._1306.
- CDP + trdrd -> H2O + dCDP + trdox in the cytosol. 2'-Deoxycytidine diphosphate:oxidized-thioredoxin 2'-oxidoreductase (EC 1.17.4.1), encoded by 568703_._9_._peg_._1391 and 568703_._9_._peg_._1392 and 568703_._9_._peg_._706.
- ATP + dCDP <-> ADP + dCTP in the cytosol. ATP:dCDP phosphotransferase (EC 2.7.4.6), encoded by 568703_._9_._peg_._696.
- 2 H2O + dCTP <-> PPi + NH3 + H+ + dUMP in the cytosol. dCTP aminohydrolase (dUMP-forming) (EC 3.5.4.30), encoded by 568703_._9_._peg_._1460.
- ATP + Deoxyuridine <-> ADP + H+ + dUMP in the cytosol. ATP:deoxyuridine 5'-phosphotransferase (EC 2.7.1.21), encoded by 568703_._9_._peg_._1094.
- ATP + H+ + dUMP <-> ADP + dUDP in the cytosol. ATP:dUMP phosphotransferase (EC 2.7.4.4, 2.7.4.9), encoded by 568703_._9_._peg_._1579.
- ATP + dUDP <-> ADP + dUTP in the cytosol. ATP:dUDP phosphotransferase (EC 2.7.4.6), encoded by 568703_._9_._peg_._696.
- H2O + dUTP -> PPi + 2 H+ + dUMP in the cytosol. dUTP nucleotidohydrolase (EC 3.6.1.19, 3.6.1.23), encoded by 568703_._9_._peg_._2225 or 568703_._9_._peg_._810.
- 5-10-Methylenetetrahydrofolate + dUMP -> dTMP + Dihydrofolate in the cytosol. 5,10-Methylenetetrahydrofolate:dUMP C-methyltransferase (EC 2.1.1.45), encoded by 568703_._9_._peg_._1316.
- ATP + Thymidine <-> ADP + H+ + dTMP in the cytosol. ATP:thymidine 5'-phosphotransferase (EC 2.7.1.21), encoded by 568703_._9_._peg_._1094.
- ATP + H+ + dTMP <-> ADP + dTDP in the cytosol. ATP:dTMP phosphotransferase (EC 2.7.4.12, 2.7.4.13, 2.7.4.9), encoded by 568703_._9_._peg_._2149.
- ATP + dTDP <-> ADP + TTP in the cytosol. ATP:dTDP phosphotransferase (EC 2.7.4.6), encoded by 568703_._9_._peg_._696.
- ATP + H+ + dCMP <-> ADP + dCDP in the cytosol. ATP:dCMP phosphotransferase (EC 2.7.4.14, 2.7.4.25), encoded by 568703_._9_._peg_._1306.
- NADPH + H+ + trdox <-> NADP + trdrd in the cytosol. NADPH:oxidized-thioredoxin oxidoreductase (EC 1.6.4.5, 1.8.1.9), encoded by 568703_._9_._peg_._769 or 568703_._9_._peg_._856.
- CTP + trdrd -> H2O + dCTP + trdox in the cytosol. 2'-Deoxyuridine 5'-triphosphate:oxydized-thioredoxin 2'-oxidoreductase (EC 1.17.4.2), encoded by 568703_._9_._peg_._132.
- UTP + trdrd -> H2O + dUTP + trdox in the cytosol. 2'-Deoxyuridine 5'-triphosphate:oxydized-thioredoxin 2'-oxidoreductase (EC 1.17.4.2), encoded by 568703_._9_._peg_._132.
- UDP + trdrd -> H2O + dUDP + trdox in the cytosol. 2'-Deoxyuridine 5'-diphosphate:oxidized-thioredoxin 2'-oxidoreductase (EC 1.17.4.1), encoded by 568703_._9_._peg_._1391 and 568703_._9_._peg_._1392 and 568703_._9_._peg_._706.
- ATP + CDP <-> ADP + CTP in the cytosol. ATP:CDP phosphotransferase (EC 2.7.4.6), encoded by 568703_._9_._peg_._696.
- ATP + NH3 + UTP <-> ADP + Phosphate + CTP + 2 H+ in the cytosol. UTP:ammonia ligase(ADP-forming) (EC 6.3.4.2), encoded by 568703_._9_._peg_._2414 or 568703_._9_._peg_._2673.
- H2O + H+ + dCMP -> NH3 + dUMP in the cytosol. dCMP aminohydrolase (EC 3.5.4.12), encoded by 568703_._9_._peg_._1404.
- H2O + S-Dihydroorotate <-> H+ + N-Carbamoyl-L-aspartate in the cytosol. (S)-Dihydroorotate amidohydrolase (EC 3.5.2.3), encoded by 568703_._9_._peg_._1376.
- ITP + Cytidine <-> CMP + H+ + IDP in the cytosol. ITP:cytidine 5'-phosphotransferase (EC 2.7.1.48), encoded by 568703_._9_._peg_._1306.
- ITP + Uridine <-> H+ + IDP + UMP in the cytosol. ITP:uridine 5'-phosphotransferase (EC 2.7.1.48), encoded by 568703_._9_._peg_._1619.
- GTP + Uridine <-> GDP + H+ + UMP in the cytosol. GTP:uridine 5'-phosphotransferase (EC 2.7.1.48), encoded by 568703_._9_._peg_._1619.
- ATP + H+ + UMP <-> ADP + UDP in the cytosol. ATP:UMP phosphotransferase (EC 2.7.4.14, 2.7.4.22, 2.7.4.4), encoded by 568703_._9_._peg_._2343 or 568703_._9_._peg_._1579.
- ATP + Uridine <-> ADP + H+ + UMP in the cytosol. ATP:uridine 5'-phosphotransferase (EC 2.7.1.48), encoded by 568703_._9_._peg_._1619.
- GTP + Cytidine <-> GDP + CMP + H+ in the cytosol. GTP:cytidine 5'-phosphotransferase (EC 2.7.1.-, 2.7.1.48), encoded by 568703_._9_._peg_._1619.
- H2O + 2',3'-Cyclic CMP -> H+ + 3'-CMP in the cytosol. 2',3'-Cyclic CMP 3'-nucleotidohydrolase (EC 3.1.4.16), encoded by 568703_._9_._peg_._1288.
- H2O + 2',3'-Cyclic UMP -> H+ + 3'-UMP in the cytosol. 2',3'-Cyclic UMP 3'-nucleotidohydrolase (EC 3.1.4.16), encoded by 568703_._9_._peg_._1288.
- H2O + 2 ATP + L-Glutamine + H2CO3 -> 2 ADP + Phosphate + L-Glutamate + 2 H+ + Carbamoylphosphate in the cytosol. hydrogen-carbonate:L-glutamine amido-ligase (ADP-forming, carbamate-phosphorylating) (EC 6.3.5.5), encoded by 568703_._9_._peg_._1374 and 568703_._9_._peg_._1375.
- L-Aspartate + Carbamoylphosphate -> Phosphate + H+ + N-Carbamoyl-L-aspartate in the cytosol. Carbamoyl-phosphate:L-aspartate carbamoyltransferase (EC 2.1.3.2), encoded by 568703_._9_._peg_._1377.
- ATP + Cytidine <-> ADP + CMP + H+ in the cytosol. ATP:cytidine 5'-phosphotransferase (EC 2.7.1.-, 2.7.1.213, 2.7.1.48), encoded by 568703_._9_._peg_._1619.
- H2O + H+ + Deoxycytidine -> NH3 + Deoxyuridine in the cytosol. Deoxycytidine aminohydrolase (EC 3.5.4.14, 3.5.4.5), encoded by 568703_._9_._peg_._1460 or 568703_._9_._peg_._1588.
- Phosphate + Deoxyuridine <-> Uracil + deoxyribose-1-phosphate in the cytosol. deoxyuridine:orthophosphate 2-deoxy-D-ribosyltransferase (EC 2.4.2.1, 2.4.2.23, 2.4.2.3), encoded by 568703_._9_._peg_._308 or 568703_._9_._peg_._2100.
- Uracil + ribose-5-phosphate -> H2O + Pseudouridine 5'-phosphate in the cytosol. uracil hydro-lyase (adding D-ribose 5-phosphate;pseudouridine-5'-phosphate-forming) (EC 3.2.-.-, 4.2.1.70), encoded by 568703_._9_._peg_._1300 and 568703_._9_._peg_._1380 and 568703_._9_._peg_._792.
- Uracil + PRPP -> PPi + H+ + UMP in the cytosol. UMP:diphosphate phospho-alpha-D-ribosyltransferase (EC 2.4.2.9), encoded by 568703_._9_._peg_._1099 and 568703_._9_._peg_._1379.
- Phosphate + Uridine <-> Uracil + Ribose 1-phosphate in the cytosol. Uridine:phosphate alpha-D-ribosyltransferase (EC 2.4.2.2, 2.4.2.3), encoded by 568703_._9_._peg_._2100.
- Phosphate + Cytidine <-> Cytosine + Ribose 1-phosphate in the cytosol. Cytidine:orthophosphate alpha-D-ribosyltransferase (EC 2.4.2.2), encoded by 568703_._9_._peg_._2100.
- O2 + S-Dihydroorotate -> H2O2 + Orotate in the cytosol. (S)-dihydroorotate:fumarate oxidoreductase (EC 1.3.3.1, 1.3.98.1), encoded by 568703_._9_._peg_._1695.
- PRPP + Orotate -> PPi + H+ + Orotidylic acid in the cytosol. Orotidine-5'-phosphate:diphosphate phospho-alpha-D-ribosyl-transferase (EC 2.4.2.10), encoded by 568703_._9_._peg_._1371 or 568703_._9_._peg_._1712.
- H+ + Orotidylic acid -> CO2 + UMP in the cytosol. orotidine-5'-phosphate carboxy-lyase (UMP-forming) (EC 4.1.1.23), encoded by 568703_._9_._peg_._1372.
- H2O + H+ + Cytidine -> NH3 + Uridine in the cytosol. Cytidine aminohydrolase (EC 3.5.4.5), encoded by 568703_._9_._peg_._1460 or 568703_._9_._peg_._1588.
- ATP + UDP <-> ADP + UTP in the cytosol. ATP:UDP phosphotransferase (EC 2.7.4.6), encoded by 568703_._9_._peg_._696.
- H2O + ATP + L-Glutamine + UTP -> ADP + Phosphate + L-Glutamate + CTP + 2 H+ in the cytosol. UTP:L-glutamine amido-ligase (ADP-forming) (EC 6.3.4.2), encoded by 568703_._9_._peg_._2414 or 568703_._9_._peg_._2673.
- UTP + Cytidine <-> UDP + CMP + H+ in the cytosol. UTP:cytidine 5'-phosphotransferase (EC 2.7.1.48), encoded by 568703_._9_._peg_._1619.

Genes: 568703_._9_._peg_._1306, 568703_._9_._peg_._696, 568703_._9_._peg_._132, 568703_._9_._peg_._1372, 568703_._9_._peg_._1404, 568703_._9_._peg_._1371, 568703_._9_._peg_._1712, 568703_._9_._peg_._1376, 568703_._9_._peg_._1619, 568703_._9_._peg_._1288, 568703_._9_._peg_._1094, 568703_._9_._peg_._1300, 568703_._9_._peg_._1380, 568703_._9_._peg_._792, 568703_._9_._peg_._1099, 568703_._9_._peg_._1379, 568703_._9_._peg_._2414, 568703_._9_._peg_._2673, 568703_._9_._peg_._1377, 568703_._9_._peg_._1374, 568703_._9_._peg_._1375, 568703_._9_._peg_._1460, 568703_._9_._peg_._2100, 568703_._9_._peg_._1579, 568703_._9_._peg_._1588, 568703_._9_._peg_._1695, 568703_._9_._peg_._1391, 568703_._9_._peg_._1392, 568703_._9_._peg_._706, 568703_._9_._peg_._2343, 568703_._9_._peg_._308, 568703_._9_._peg_._2225, 568703_._9_._peg_._810, 568703_._9_._peg_._2149, 568703_._9_._peg_._769, 568703_._9_._peg_._856, 568703_._9_._peg_._1316

Subsystem: Pyrimidine metabolism